Fatty acid synthesis in Enterococcus faecalis B4259
Subsystem of AGORA2 Enterococcus faecalis B4259, a genome-scale metabolic model of Enterococcus faecalis B4259, version 2.01. It holds 109 reactions and 6 genes.

- 2-methylpropionyl-ACP,isobutyryl-ACP + H+ + Malonyl-[acyl-carrier protein] -> 4-methyl-3-oxo-pentanoyl-ACP + acyl carrier protein + CO2 in the cytosol. 2-methylpropionyl-ACPmalonyl-[acyl-carrier-protein] C-acyltransferase (decarboxylating) (EC 2.3.1.41), encoded by (SQC_RS16755 or SQC_RS19630) and SQC_RS16780.
- 4-methyl-3-oxo-pentanoyl-ACP + H+ + NADPH <-> 4-methyl-3-hydroxy-pentanoyl-ACP + NADP+ in the cytosol. 4-methyl-3-oxo-pentanoyl-ACPNADP+ oxidoreductase (EC 1.1.1.100), encoded by SQC_RS16760.
- 3-methylbutanoyl-ACP,isovaleryl-ACP + H+ + Malonyl-[acyl-carrier protein] -> 5-methyl-3-oxo-hexanoyl-ACP + acyl carrier protein + CO2 in the cytosol. 3-methylbutanoyl-ACPmalonyl-[acyl-carrier-protein] C-acyltransferase (decarboxylating) (EC 2.3.1.41), encoded by SQC_RS16780 and (SQC_RS19630 or SQC_RS16755).
- 5-methyl-3-oxo-hexanoyl-ACP + H+ + NADPH <-> 5-methyl-3-hydroxy-hexanoyl-ACP + NADP+ in the cytosol. 5-methyl-3-oxo-hexanoyl-ACPNADP+ oxidoreductase (EC 1.1.1.100), encoded by SQC_RS16760.
- 5-methyl-3-hydroxy-hexanoyl-ACP -> 5-methyl-trans-hex-2-enoyl-ACP + H2O in the cytosol. 5-methyl-3-hydroxy-hexanoyl-ACP hydro-lyase (EC 4.2.1.59), no gene assigned.
- 5-methyl-trans-hex-2-enoyl-ACP + H+ + NADH -> 5-methyl-hexanoyl-ACP + NAD+ in the cytosol. 5-methyl-trans-hex-2-enoyl-ACPNAD+ oxidoreductase (A-specific) (EC 1.3.1.9), encoded by SQC_RS19625.
- 5-methyl-hexanoyl-ACP + H+ + Malonyl-[acyl-carrier protein] -> 7-methyl-3-oxo-octanoyl-ACP + acyl carrier protein + CO2 in the cytosol. 5-methyl-hexanoyl-ACPmalonyl-[acyl-carrier-protein] C-acyltransferase (decarboxylating) (EC 2.3.1.41), encoded by SQC_RS16780 and (SQC_RS16755 or SQC_RS19630).
- 7-methyl-3-oxo-octanoyl-ACP + H+ + NADPH <-> 7-methyl-3-hydroxy-octanoyl-ACP + NADP+ in the cytosol. 7-methyl-3-oxo-octanoyl-ACPNADP+ oxidoreductase (EC 1.1.1.100), encoded by SQC_RS16760.
- 7-methyl-3-hydroxy-octanoyl-ACP -> 7-methyl-trans-oct-2-enoyl-ACP + H2O in the cytosol. 7-methyl-3-hydroxy-octanoyl-ACP hydro-lyase (EC 4.2.1.59), no gene assigned.
- 7-methyl-trans-oct-2-enoyl-ACP + H+ + NADH -> 7-methyl-octanoyl-ACP + NAD+ in the cytosol. 7-methyl-trans-oct-2-enoyl-ACPNAD+ oxidoreductase (A-specific) (EC 1.3.1.9), encoded by SQC_RS19625.
- 7-methyl-octanoyl-ACP + H+ + Malonyl-[acyl-carrier protein] -> 9-methyl-3-oxo-decanoyl-ACP + acyl carrier protein + CO2 in the cytosol. 7-methyl-octanoyl-ACPmalonyl-[acyl-carrier-protein] C-acyltransferase (decarboxylating) (EC 2.3.1.41), encoded by (SQC_RS16755 or SQC_RS19630) and SQC_RS16780.
- 9-methyl-3-oxo-decanoyl-ACP + H+ + NADPH <-> 9-methyl-3-hydroxy-decanoyl-ACP + NADP+ in the cytosol. 9-methyl-3-oxo-decanoyl-ACPNADP+ oxidoreductase (EC 1.1.1.100), encoded by SQC_RS16760.
- 9-methyl-3-hydroxy-decanoyl-ACP -> 9-methyl-trans-dec-2-enoyl-ACP + H2O in the cytosol. 9-methyl-3-hydroxy-decanoyl-ACP hydro-lyase (EC 4.2.1.59), no gene assigned.
- 9-methyl-trans-dec-2-enoyl-ACP + H+ + NADH -> 9-methyl-decanoyl-ACP + NAD+ in the cytosol. 9-methyl-trans-dec-2-enoyl-ACPNAD+ oxidoreductase (A-specific) (EC 1.3.1.9), encoded by SQC_RS19625.
- 9-methyl-decanoyl-ACP + H+ + Malonyl-[acyl-carrier protein] -> 11-methyl-3-oxo-dodecanoyl-ACP + acyl carrier protein + CO2 in the cytosol. 9-methyl-decanoyl-ACPmalonyl-[acyl-carrier-protein] C-acyltransferase (decarboxylating) (EC 2.3.1.41), encoded by (SQC_RS19630 or SQC_RS16755) and SQC_RS16780.
- 11-methyl-3-oxo-dodecanoyl-ACP + H+ + NADPH <-> 11-methyl-3-hydroxy-dodecanoyl-ACP + NADP+ in the cytosol. 11-methyl-3-oxo-dodecanoyl-ACPNADP+ oxidoreductase (EC 1.1.1.100), encoded by SQC_RS16760.
- 11-methyl-3-hydroxy-dodecanoyl-ACP -> 11-methyl-trans-dodec-2-enoyl-ACP + H2O in the cytosol. 11-methyl-3-hydroxy-dodecanoyl-ACP hydro-lyase (EC 4.2.1.59), no gene assigned.
- 11-methyl-trans-dodec-2-enoyl-ACP + H+ + NADH -> 11-methyl-dodecanoyl-ACP + NAD+ in the cytosol. 11-methyl-trans-dodec-2-enoyl-ACPNAD+ oxidoreductase (A-specific) (EC 1.3.1.9), encoded by SQC_RS19625.
- 11-methyl-dodecanoyl-ACP + H+ + Malonyl-[acyl-carrier protein] -> 13-methyl-3-oxo-tetra-decanoyl-ACP + acyl carrier protein + CO2 in the cytosol. 11-methyl-dodecanoyl-ACPmalonyl-[acyl-carrier-protein] C-acyltransferase (decarboxylating) (EC 2.3.1.41), encoded by (SQC_RS16755 or SQC_RS19630) and SQC_RS16780.
- 13-methyl-3-oxo-tetra-decanoyl-ACP + H+ + NADPH <-> 13-methyl-3-hydroxy-tetra-decanoyl-ACP + NADP+ in the cytosol. 13-methyl-3-oxo-tetra-decanoyl-ACPNADP+ oxidoreductase (EC 1.1.1.100), encoded by SQC_RS16760.
- 13-methyl-3-hydroxy-tetra-decanoyl-ACP -> 13-methyl-trans-tetra-dec-2-enoyl-ACP + H2O in the cytosol. 13-methyl-3-hydroxy-tetra-decanoyl-ACP hydro-lyase (EC 4.2.1.59), no gene assigned.
- 13-methyl-trans-tetra-dec-2-enoyl-ACP + H+ + NADH -> 13-methyl-tetra-decanoyl-ACP + NAD+ in the cytosol. 13-methyl-trans-tetra-dec-2-enoyl-ACPNAD+ oxidoreductase (A-specific) (EC 1.3.1.9), encoded by SQC_RS19625.
- 13-methyl-tetra-decanoyl-ACP + H+ + Malonyl-[acyl-carrier protein] -> 15-methyl-3-oxo-hexa-decanoyl-ACP + acyl carrier protein + CO2 in the cytosol. 13-methyl-tetra-decanoyl-ACPmalonyl-[acyl-carrier-protein] C-acyltransferase (decarboxylating) (EC 2.3.1.41), encoded by SQC_RS16780 and (SQC_RS19630 or SQC_RS16755).
- 15-methyl-3-oxo-hexa-decanoyl-ACP + H+ + NADPH <-> 15-methyl-3-hydroxy-hexa-decanoyl-ACP + NADP+ in the cytosol. 15-methyl-3-oxo-hexa-decanoyl-ACPNADP+ oxidoreductase (EC 1.1.1.100), encoded by SQC_RS16760.
- 15-methyl-3-hydroxy-hexa-decanoyl-ACP -> 15-methyl-trans-hexa-dec-2-enoyl-ACP + H2O in the cytosol. 15-methyl-3-hydroxy-hexa-decanoyl-ACP hydro-lyase (EC 4.2.1.59), no gene assigned.
- 15-methyl-trans-hexa-dec-2-enoyl-ACP + H+ + NADH -> 15-methyl-hexa-decanoyl-ACP + NAD+ in the cytosol. 15-methyl-trans-hexa-dec-2-enoyl-ACPNAD+ oxidoreductase (A-specific) (EC 1.3.1.9), encoded by SQC_RS19625.
- 2-methylbutanoyl-ACP,2-methylbutyryl-ACP + H+ + Malonyl-[acyl-carrier protein] -> 4-methyl-3-oxo-hexanoyl-ACP + acyl carrier protein + CO2 in the cytosol. 4-methyl-3-oxo-hexanoyl-ACPmalonyl-[acyl-carrier-protein] C-acyltransferase (decarboxylating) (EC 2.3.1.41), encoded by (SQC_RS19630 or SQC_RS16755) and SQC_RS16780.
- 4-methyl-3-oxo-hexanoyl-ACP + H+ + NADPH <-> 4-methyl-3-hydroxy-hexanoyl-ACP + NADP+ in the cytosol. 4-methyl-3-oxo-hexanoyl-ACPNADP+ oxidoreductase (EC 1.1.1.100), encoded by SQC_RS16760.
- 4-methyl-3-hydroxy-hexanoyl-ACP -> 4-methyl-trans-hex-2-enoyl-ACP + H2O in the cytosol. 4-methyl-3-hydroxy-hexanoyl-ACP hydro-lyase (EC 4.2.1.59), no gene assigned.
- 4-methyl-trans-hex-2-enoyl-ACP + H+ + NADH -> 4-methyl-hexanoyl-ACP + NAD+ in the cytosol. 4-methyl-trans-hex-2-enoyl-ACPNAD+ oxidoreductase (A-specific) (EC 1.3.1.9), encoded by SQC_RS19625.
- 4-methyl-hexanoyl-ACP + H+ + Malonyl-[acyl-carrier protein] -> 6-methyl-3-oxo-octanoyl-ACP + acyl carrier protein + CO2 in the cytosol. 4-methyl-hexanoyl-ACPmalonyl-[acyl-carrier-protein] C-acyltransferase (decarboxylating) (EC 2.3.1.41), encoded by (SQC_RS16755 or SQC_RS19630) and SQC_RS16780.
- 6-methyl-3-oxo-octanoyl-ACP + H+ + NADPH <-> 6-methyl-3-hydroxy-octanoyl-ACP + NADP+ in the cytosol. 6-methyl-3-oxo-octanoyl-ACPNADP+ oxidoreductase (EC 1.1.1.100), encoded by SQC_RS16760.
- 6-methyl-3-hydroxy-octanoyl-ACP -> 6-methyl-trans-oct-2-enoyl-ACP + H2O in the cytosol. 6-methyl-3-hydroxy-octanoyl-ACP hydro-lyase (EC 4.2.1.59), no gene assigned.
- 6-methyl-trans-oct-2-enoyl-ACP + H+ + NADH -> 6-methyl-octanoyl-ACP + NAD+ in the cytosol. 6-methyl-trans-oct-2-enoyl-ACPNAD+ oxidoreductase (A-specific) (EC 1.3.1.9), encoded by SQC_RS19625.
- 6-methyl-octanoyl-ACP + H+ + Malonyl-[acyl-carrier protein] -> 8-methyl-3-oxo-decanoyl-ACP + acyl carrier protein + CO2 in the cytosol. 6-methyl-octanoyl-ACPmalonyl-[acyl-carrier-protein] C-acyltransferase (decarboxylating) (EC 2.3.1.41), encoded by (SQC_RS16755 or SQC_RS19630) and SQC_RS16780.
- 8-methyl-3-oxo-decanoyl-ACP + H+ + NADPH <-> 8-methyl-3-hydroxy-decanoyl-ACP + NADP+ in the cytosol. 8-methyl-3-oxo-decanoyl-ACPNADP+ oxidoreductase (EC 1.1.1.100), encoded by SQC_RS16760.
- 8-methyl-3-hydroxy-decanoyl-ACP -> 8-methyl-trans-dec-2-enoyl-ACP + H2O in the cytosol. 8-methyl-3-hydroxy-decanoyl-ACP hydro-lyase (EC 4.2.1.59), no gene assigned.
- 8-methyl-trans-dec-2-enoyl-ACP + H+ + NADH -> 8-methyl-decanoyl-ACP + NAD+ in the cytosol. 8-methyl-trans-dec-2-enoyl-ACPNAD+ oxidoreductase (A-specific) (EC 1.3.1.9), encoded by SQC_RS19625.
- 8-methyl-decanoyl-ACP + H+ + Malonyl-[acyl-carrier protein] -> 10-methyl-3-oxo-dodecanoyl-ACP + acyl carrier protein + CO2 in the cytosol. 8-methyl-decanoyl-ACPmalonyl-[acyl-carrier-protein] C-acyltransferase (decarboxylating) (EC 2.3.1.41), encoded by (SQC_RS16755 or SQC_RS19630) and SQC_RS16780.
- 10-methyl-3-oxo-dodecanoyl-ACP + H+ + NADPH <-> 10-methyl-3-hydroxy-dodecanoyl-ACP + NADP+ in the cytosol. 10-methyl-3-oxo-dodecanoyl-ACPNADP+ oxidoreductase (EC 1.1.1.100), encoded by SQC_RS16760.
- 10-methyl-3-hydroxy-dodecanoyl-ACP -> 10-methyl-trans-dodec-2-enoyl-ACP + H2O in the cytosol. 10-methyl-3-hydroxy-dodecanoyl-ACP hydro-lyase (EC 4.2.1.59), no gene assigned.
- 10-methyl-trans-dodec-2-enoyl-ACP + H+ + NADH -> 10-methyl-dodecanoyl-ACP + NAD+ in the cytosol. 10-methyl-trans-dodec-2-enoyl-ACPNAD+ oxidoreductase (A-specific) (EC 1.3.1.9), encoded by SQC_RS19625.
- 10-methyl-dodecanoyl-ACP + H+ + Malonyl-[acyl-carrier protein] -> 12-methyl-3-oxo-tetra-decanoyl-ACP + acyl carrier protein + CO2 in the cytosol. 10-methyl-dodecanoyl-ACPmalonyl-[acyl-carrier-protein] C-acyltransferase (decarboxylating) (EC 2.3.1.41), encoded by (SQC_RS19630 or SQC_RS16755) and SQC_RS16780.
- 12-methyl-3-oxo-tetra-decanoyl-ACP + H+ + NADPH <-> 12-methyl-3-hydroxy-tetra-decanoyl-ACP + NADP+ in the cytosol. 12-methyl-3-oxo-tetra-decanoyl-ACPNADP+ oxidoreductase (EC 1.1.1.100), encoded by SQC_RS16760.
- 12-methyl-3-hydroxy-tetra-decanoyl-ACP -> 12-methyl-trans-tetra-dec-2-enoyl-ACP + H2O in the cytosol. 12-methyl-3-hydroxy-tetra-decanoyl-ACP hydro-lyase (EC 4.2.1.59), no gene assigned.
- 12-methyl-trans-tetra-dec-2-enoyl-ACP + H+ + NADH -> 12-methyl-tetra-decanoyl-ACP + NAD+ in the cytosol. 12-methyl-trans-tetra-dec-2-enoyl-ACPNAD+ oxidoreductase (A-specific) (EC 1.3.1.9), encoded by SQC_RS19625.
- 12-methyl-tetra-decanoyl-ACP + H+ + Malonyl-[acyl-carrier protein] -> 14-methyl-3-oxo-hexa-decanoyl-ACP + acyl carrier protein + CO2 in the cytosol. 12-methyl-tetra-decanoyl-ACPmalonyl-[acyl-carrier-protein] C-acyltransferase (decarboxylating) (EC 2.3.1.41), encoded by (SQC_RS16755 or SQC_RS19630) and SQC_RS16780.
- 14-methyl-3-oxo-hexa-decanoyl-ACP + H+ + NADPH <-> 14-methyl-3-hydroxy-hexa-decanoyl-ACP + NADP+ in the cytosol. 14-methyl-3-oxo-hexa-decanoyl-ACPNADP+ oxidoreductase (EC 1.1.1.100), encoded by SQC_RS16760.
- 14-methyl-3-hydroxy-hexa-decanoyl-ACP -> 14-methyl-trans-hexa-dec-2-enoyl-ACP + H2O in the cytosol. 14-methyl-3-hydroxy-hexa-decanoyl-ACP hydro-lyase (EC 4.2.1.59), no gene assigned.
- 14-methyl-trans-hexa-dec-2-enoyl-ACP + H+ + NADH -> 14-methyl-hexa-decanoyl-ACP + NAD+ in the cytosol. 14-methyl-trans-hexa-dec-2-enoyl-ACPNAD+ oxidoreductase (A-specific) (EC 1.3.1.9), encoded by SQC_RS19625.
- 10-methyl-trans-undec-2-enoyl-ACP + H+ + NADH -> 10-methyl-undecanoyl-ACP + NAD+ in the cytosol. 10-methyl-trans-undec-2-enoyl-ACPNAD+ oxidoreductase (A-specific) (EC 1.3.1.9), encoded by SQC_RS19625.
- 10-methyl-undecanoyl-ACP + H+ + Malonyl-[acyl-carrier protein] -> 12-methyl-3-oxo-tridecanoyl-ACP + acyl carrier protein + CO2 in the cytosol. 10-methyl-undecanoyl-ACPmalonyl-[acyl-carrier-protein] C-acyltransferase (decarboxylating) (EC 2.3.1.41), encoded by (SQC_RS16755 or SQC_RS19630) and SQC_RS16780.
- 12-methyl-3-oxo-tridecanoyl-ACP + H+ + NADPH <-> 12-methyl-3-hydroxy-tridecanoyl-ACP + NADP+ in the cytosol. 12-methyl-3-oxo-tridecanoyl-ACPNADP+ oxidoreductase (EC 1.1.1.100), encoded by SQC_RS16760.
- 12-methyl-trans-tridec-2-enoyl-ACP + H+ + NADH -> 12-methyl-tridecanoyl-ACP + NAD+ in the cytosol. 12-methyl-trans-tridec-2-enoyl-ACPNAD+ oxidoreductase (A-specific) (EC 1.3.1.9), encoded by SQC_RS19625.
- 12-methyl-tridecanoyl-ACP + H+ + Malonyl-[acyl-carrier protein] -> 14-methyl-3-oxo-pentadecanoyl-ACP + acyl carrier protein + CO2 in the cytosol. 12-methyl-tridecanoyl-ACPmalonyl-[acyl-carrier-protein] C-acyltransferase (decarboxylating) (EC 2.3.1.41), encoded by SQC_RS16780 and (SQC_RS19630 or SQC_RS16755).
- 14-methyl-3-oxo-pentadecanoyl-ACP + H+ + NADPH <-> 14-methyl-3-hydroxy-pentadecanoyl-ACP + NADP+ in the cytosol. 14-methyl-3-oxo-pentadecanoyl-ACPNADP+ oxidoreductase (EC 1.1.1.100), encoded by SQC_RS16760.
- 14-methyl-trans-pentadec-2-enoyl-ACP + H+ + NADH -> 14-methyl-pentadecanoyl-ACP + NAD+ in the cytosol. 14-methyl-trans-pentadec-2-enoyl-ACPNAD+ oxidoreductase (A-specific) (EC 1.3.1.9), encoded by SQC_RS19625.
- 4-methyl-trans-pent-2-enoyl-ACP + H+ + NADH -> 4-methyl-pentanoyl-ACP + NAD+ in the cytosol. 4-methyl-trans-pent-2-enoyl-ACPNAD+ oxidoreductase (A-specific) (EC 1.3.1.9), encoded by SQC_RS19625.
- 4-methyl-pentanoyl-ACP + H+ + Malonyl-[acyl-carrier protein] -> 6-methyl-3-oxo-heptanoyl-ACP + acyl carrier protein + CO2 in the cytosol. 4-methyl-pentanoyl-ACPmalonyl-[acyl-carrier-protein] C-acyltransferase (decarboxylating) (EC 2.3.1.41), encoded by (SQC_RS16755 or SQC_RS19630) and SQC_RS16780.
- 6-methyl-3-oxo-heptanoyl-ACP + H+ + NADPH <-> 6-methyl-3-hydroxy-heptanoyl-ACP + NADP+ in the cytosol. 6-methyl-3-oxo-heptanoyl-ACPNADP+ oxidoreductase (EC 1.1.1.100), encoded by SQC_RS16760.
- 6-methyl-trans-hept-2-enoyl-ACP + H+ + NADH -> 6-methyl-heptanoyl-ACP + NAD+ in the cytosol. 6-methyl-trans-hept-2-enoyl-ACPNAD+ oxidoreductase (A-specific) (EC 1.3.1.9), encoded by SQC_RS19625.
- 6-methyl-heptanoyl-ACP + H+ + Malonyl-[acyl-carrier protein] -> 8-methyl-3-oxo-nonanoyl-ACP + acyl carrier protein + CO2 in the cytosol. 6-methyl-heptanoyl-ACPmalonyl-[acyl-carrier-protein] C-acyltransferase (decarboxylating) (EC 2.3.1.41), encoded by (SQC_RS19630 or SQC_RS16755) and SQC_RS16780.
- 8-methyl-3-oxo-nonanoyl-ACP + H+ + NADPH <-> 8-methyl-3-hydroxy-nonanoyl-ACP + NADP+ in the cytosol. 8-methyl-3-oxo-nonanoyl-ACPNADP+ oxidoreductase (EC 1.1.1.100), encoded by SQC_RS16760.
- 8-methyl-trans-non-2-enoyl-ACP + H+ + NADH -> 8-methyl-nonanoyl-ACP + NAD+ in the cytosol. 8-methyl-trans-non-2-enoyl-ACPNAD+ oxidoreductase (A-specific) (EC 1.3.1.9), encoded by SQC_RS19625.
- 8-methyl-nonanoyl-ACP + H+ + Malonyl-[acyl-carrier protein] -> 10-methyl-3-oxo-undecanoyl-ACP + acyl carrier protein + CO2 in the cytosol. 8-methyl-nonanoyl-ACPmalonyl-[acyl-carrier-protein] C-acyltransferase (decarboxylating) (EC 2.3.1.41), encoded by SQC_RS16780 and (SQC_RS19630 or SQC_RS16755).
- 10-methyl-3-oxo-undecanoyl-ACP + H+ + NADPH <-> 10-methyl-3-hydroxy-undecanoyl-ACP + NADP+ in the cytosol. 10-methyl-3-oxo-undecanoyl-ACPNADP+ oxidoreductase (EC 1.1.1.100), encoded by SQC_RS16760.
- ATP + CoA + tetradecanoate (n-C14:0) -> AMP + Diphosphate + Tetradecanoyl-CoA (n-C14:0CoA) in the cytosol. Fatty-Acid- Coenzyme A Ligase (Tetradecanoate) (EC 6.2.1.3), encoded by SQC_RS20440.
- ATP + CoA + Hexadecanoate (n-C16:0) -> AMP + Palmitoyl-CoA (n-C16:0CoA) + Diphosphate in the cytosol. C160 Fatty Acid Activation (EC 6.2.1.3), encoded by SQC_RS20440.
- ATP + CoA + Hexadecenoate (n-C16:1) <-> AMP + Hexadecenoyl-CoA (n-C16:1CoA) + Diphosphate in the cytosol. Fatty-Acid- Coenzyme A Ligase (Hexadecenoate), encoded by SQC_RS20440.
- ATP + CoA + octadecanoate (n-C18:0) -> AMP + Diphosphate + Stearoyl-CoA (n-C18:0CoA) in the cytosol. C180 Fatty Acid Activation (EC 6.2.1.3), encoded by SQC_RS20440.
- ATP + CoA + octadecenoate (n-C18:1) -> AMP + Octadecenoyl-CoA (n-C18:1CoA) + Diphosphate in the cytosol. C181 Fatty Acid Activation (EC 6.2.1.3), encoded by SQC_RS20440.
- ATP + CoA + Fatty acid (Anteiso-C15:0) <-> fa4coa,Anteiso-C15:0 CoA Anteisopentadecanoyl-CoA + AMP + Diphosphate in the cytosol. fatty-acid--CoA ligase (ANTEISO15) (EC 6.2.1.3), encoded by SQC_RS20440.
- ATP + CoA + Fatty acid (Anteiso-C17:0) <-> fa12coa,Anteiso-C17:0 CoA Anteisoheptadecanoyl-CoA + AMP + Diphosphate in the cytosol. fatty-acid--CoA ligase (ANTEISO17) (EC 6.2.1.3), encoded by SQC_RS20440.
- ATP + CoA + Fatty acid (Iso-C14:0) <-> AMP + fa1coa,Iso-C14:0 CoA Isotetradecanoyl-CoA + Diphosphate in the cytosol. fatty-acid--CoA ligase (ISO14) (EC 6.2.1.3), encoded by SQC_RS20440.
- ATP + CoA + Fatty acid (Iso-C15:0) <-> AMP + fa3coa,Iso-C15:0 CoA Isopentadecanoyl-CoA + Diphosphate in the cytosol. fatty-acid--CoA ligase (ISO15) (EC 6.2.1.3), encoded by SQC_RS20440.
- ATP + CoA + Fatty acid (iso-C16:0) <-> AMP + fa6coa,Iso-C16:0 CoA Isohexadecanoyl-CoA + Diphosphate in the cytosol. fatty-acid--CoA ligase (ISO16) (EC 6.2.1.3), encoded by SQC_RS20440.
- ATP + CoA + Fatty acid (Iso-C17:0) <-> AMP + fa11coa, Iso-C17:0 CoA Isoheptadecanoyl-CoA + Diphosphate in the cytosol. fatty-acid--CoA ligase (ISO17) (EC 6.2.1.3), encoded by SQC_RS20440.
- Acetyl-ACP + H+ + Malonyl-[acyl-carrier protein] -> acyl carrier protein + Acetoacetyl-ACP + CO2 in the cytosol. beta-ketoacyl-ACP synthase (EC 2.3.1.41), encoded by SQC_RS16780 and (SQC_RS16755 or SQC_RS19630).
- Acetoacetyl-ACP + H+ + NADPH <-> (3R)-3-Hydroxyacyl-[acyl-carrier protein] + NADP+ in the cytosol. 3-oxoacyl-[acyl-carrier-protein] reductase (n-C4:0) (EC 1.1.1.100), encoded by SQC_RS16760.
- (3R)-3-Hydroxyacyl-[acyl-carrier protein] -> But-2-enoyl-[acyl-carrier protein] + H2O in the cytosol. 3-hydroxyacyl-[acyl-carrier-protein] dehydratase (n-C4:0) (EC 4.2.1.59), no gene assigned.
- But-2-enoyl-[acyl-carrier protein] + H+ + NADH -> Butyryl-ACP (n-C4:0ACP) + NAD+ in the cytosol. enoyl-[acyl-carrier-protein] reductase (NADH) (n-C4:0) (EC 1.3.1.9), encoded by SQC_RS19625.
- Butyryl-ACP (n-C4:0ACP) + H+ + Malonyl-[acyl-carrier protein] -> 3-Oxohexanoyl-[acyl-carrier protein] + acyl carrier protein + CO2 in the cytosol. 3-oxoacyl-[acyl-carrier-protein] synthase (n-C6:0) (EC 2.3.1.41), encoded by SQC_RS16780 and (SQC_RS19630 or SQC_RS16755).
- 3-Oxohexanoyl-[acyl-carrier protein] + H+ + NADPH <-> (R)-3-Hydroxyhexanoyl-[acyl-carrier protein] + NADP+ in the cytosol. 3-oxoacyl-[acyl-carrier-protein] reductase (n-C6:0) (EC 1.1.1.100), encoded by SQC_RS16760.
- (R)-3-Hydroxyhexanoyl-[acyl-carrier protein] -> H2O + trans-Hex-2-enoyl-[acyl-carrier protein] in the cytosol. 3-hydroxyacyl-[acyl-carrier-protein] dehydratase (n-C6:0) (EC 4.2.1.59), no gene assigned.
- H+ + NADH + trans-Hex-2-enoyl-[acyl-carrier protein] -> Hexanoyl-ACP (n-C6:0ACP) + NAD+ in the cytosol. enoyl-[acyl-carrier-protein] reductase (NADH) (n-C6:0) (EC 1.3.1.9), encoded by SQC_RS19625.
- H+ + Hexanoyl-ACP (n-C6:0ACP) + Malonyl-[acyl-carrier protein] -> 3-Oxooctanoyl-[acyl-carrier protein] + acyl carrier protein + CO2 in the cytosol. 3-oxoacyl-[acyl-carrier-protein] synthase (n-C8:0) (EC 2.3.1.41), encoded by (SQC_RS16755 or SQC_RS19630) and SQC_RS16780.
- 3-Oxooctanoyl-[acyl-carrier protein] + H+ + NADPH <-> (R)-3-Hydroxyoctanoyl-[acyl-carrier protein] + NADP+ in the cytosol. 3-oxoacyl-[acyl-carrier-protein] reductase (n-C8:0) (EC 1.1.1.100), encoded by SQC_RS16760.
- (R)-3-Hydroxyoctanoyl-[acyl-carrier protein] -> H2O + trans-Oct-2-enoyl-[acyl-carrier protein] in the cytosol. 3-hydroxyacyl-[acyl-carrier-protein] dehydratase (n-C8:0) (EC 4.2.1.59), no gene assigned.
- H+ + NADH + trans-Oct-2-enoyl-[acyl-carrier protein] -> NAD+ + Octanoyl-ACP (n-C8:0ACP) in the cytosol. enoyl-[acyl-carrier-protein] reductase (NADH) (n-C8:0) (EC 1.3.1.9), encoded by SQC_RS19625.
- H+ + Malonyl-[acyl-carrier protein] + Octanoyl-ACP (n-C8:0ACP) -> 3-Oxodecanoyl-[acyl-carrier protein] + acyl carrier protein + CO2 in the cytosol. 3-oxoacyl-[acyl-carrier-protein] synthase (n-C10:0) (EC 2.3.1.41), encoded by SQC_RS16780 and (SQC_RS19630 or SQC_RS16755).
- 3-Oxodecanoyl-[acyl-carrier protein] + H+ + NADPH <-> (R)-3-Hydroxydecanoyl-[acyl-carrier protein] + NADP+ in the cytosol. 3-oxoacyl-[acyl-carrier-protein] reductase (n-C10:0) (EC 1.1.1.100), encoded by SQC_RS16760.
- (R)-3-Hydroxydecanoyl-[acyl-carrier protein] -> H2O + trans-Dec-2-enoyl-[acyl-carrier protein] in the cytosol. 3-hydroxyacyl-[acyl-carrier-protein] dehydratase (n-C10:0) (EC 4.2.1.59), no gene assigned.
- H+ + NADH + trans-Dec-2-enoyl-[acyl-carrier protein] -> Decanoyl-ACP (n-C10:0ACP) + NAD+ in the cytosol. enoyl-[acyl-carrier-protein] reductase (NADH) (n-C10:0) (EC 1.3.1.9), encoded by SQC_RS19625.
- Decanoyl-ACP (n-C10:0ACP) + H+ + Malonyl-[acyl-carrier protein] -> 3-Oxododecanoyl-[acyl-carrier protein] + acyl carrier protein + CO2 in the cytosol. 3-oxoacyl-[acyl-carrier-protein] synthase (n-C12:0) (EC 2.3.1.41), encoded by (SQC_RS19630 or SQC_RS16755) and SQC_RS16780.
- 3-Oxododecanoyl-[acyl-carrier protein] + H+ + NADPH <-> (R)-3-Hydroxydodecanoyl-[acyl-carrier protein] + NADP+ in the cytosol. 3-oxoacyl-[acyl-carrier-protein] reductase (n-C12:0) (EC 1.1.1.100), encoded by SQC_RS16760.
- (R)-3-Hydroxydodecanoyl-[acyl-carrier protein] -> H2O + trans-Dodec-2-enoyl-[acyl-carrier protein] in the cytosol. 3-hydroxyacyl-[acyl-carrier-protein] dehydratase (n-C12:0) (EC 4.2.1.59), no gene assigned.
- H+ + NADH + trans-Dodec-2-enoyl-[acyl-carrier protein] -> Dodecanoyl-ACP (n-C12:0ACP) + NAD+ in the cytosol. enoyl-[acyl-carrier-protein] reductase (NADH) (n-C12:0) (EC 1.3.1.9), encoded by SQC_RS19625.
- Dodecanoyl-ACP (n-C12:0ACP) + H+ + Malonyl-[acyl-carrier protein] -> 3-Oxotetradecanoyl-[acyl-carrier protein] + acyl carrier protein + CO2 in the cytosol. 3-oxoacyl-[acyl-carrier-protein] synthase (n-C14:0) (EC 2.3.1.41), encoded by (SQC_RS19630 or SQC_RS16755) and SQC_RS16780.
- 3-Oxotetradecanoyl-[acyl-carrier protein] + H+ + NADPH <-> (R)-3-Hydroxytetradecanoyl-[acyl-carrier protein] + NADP+ in the cytosol. 3-oxoacyl-[acyl-carrier-protein] reductase (n-C14:0) (EC 1.1.1.100), encoded by SQC_RS16760.
- (R)-3-Hydroxytetradecanoyl-[acyl-carrier protein] -> H2O + trans-Tetradec-2-enoyl-[acyl-carrier protein] in the cytosol. 3-hydroxyacyl-[acyl-carrier-protein] dehydratase (n-C14:0) (EC 4.2.1.59), no gene assigned.
- H+ + NADH + trans-Tetradec-2-enoyl-[acyl-carrier protein] -> Myristoyl-ACP (n-C14:0ACP) + NAD+ in the cytosol. enoyl-[acyl-carrier-protein] reductase (NADH) (n-C14:0) (EC 1.3.1.9), encoded by SQC_RS19625.
- H+ + Malonyl-[acyl-carrier protein] + Myristoyl-ACP (n-C14:0ACP) -> 3-Oxohexadecanoyl-[acyl-carrier protein] + acyl carrier protein + CO2 in the cytosol. 3-oxoacyl-[acyl-carrier-protein] synthase (n-C16:0) (EC 2.3.1.41), encoded by (SQC_RS19630 or SQC_RS16755) and SQC_RS16780.
- 3-Oxohexadecanoyl-[acyl-carrier protein] + H+ + NADPH <-> R-3-hydroxypalmitoyl-[acyl-carrier protein] + NADP+ in the cytosol. 3-oxoacyl-[acyl-carrier-protein] reductase (n-C16:0) (EC 1.1.1.100), encoded by SQC_RS16760.
- R-3-hydroxypalmitoyl-[acyl-carrier protein] -> H2O + trans-Hexadec-2-enoyl-[acyl-carrier protein] in the cytosol. 3-hydroxyacyl-[acyl-carrier-protein] dehydratase (n-C16:0) (EC 4.2.1.59), no gene assigned.
- H+ + NADH + trans-Hexadec-2-enoyl-[acyl-carrier protein] -> NAD+ + Palmitoyl-ACP (n-C16:0ACP) in the cytosol. enoyl-[acyl-carrier-protein] reductase (NADH) (n-C16:0) (EC 1.3.1.9), encoded by SQC_RS19625.
- H+ + Malonyl-[acyl-carrier protein] + Palmitoyl-ACP (n-C16:0ACP) -> 3-Oxooctadecanoyl-[acyl-carrier protein] + acyl carrier protein + CO2 in the cytosol. 3-oxoacyl-[acyl-carrier-protein] synthase (n-C18:0) (EC 2.3.1.41), encoded by SQC_RS16780 and (SQC_RS19630 or SQC_RS16755).
- 3-Oxooctadecanoyl-[acyl-carrier protein] + H+ + NADPH <-> (R)-3-Hydroxyoctadecanoyl-[acyl-carrier protein] + NADP+ in the cytosol. 3-oxoacyl-[acyl-carrier-protein] reductase (n-C18:0) (EC 1.1.1.100), encoded by SQC_RS16760.
- (R)-3-Hydroxyoctadecanoyl-[acyl-carrier protein] -> H2O + trans-octadec-2-enoyl-[acyl-carrier protein] in the cytosol. 3-hydroxyacyl-[acyl-carrier-protein] dehydratase (n-C18:0) (EC 4.2.1.59), no gene assigned.
- H+ + NADH + trans-octadec-2-enoyl-[acyl-carrier protein] -> NAD+ + Octadecanoyl-ACP (n-C18:0ACP) in the cytosol. enoyl-[acyl-carrier-protein] reductase (NADH) (n-C18:0) (EC 1.3.1.9), encoded by SQC_RS19625.

Genes: SQC_RS16760, SQC_RS16780, SQC_RS19630, SQC_RS16755, SQC_RS19625, SQC_RS20440